One subsystem of Stanieria-Cyanosphaera (paromita98/RECONSTRUCTION-OF-GENOME-SCALE-METABOLIC-MODEL), a genome-scale metabolic model of Stanieria cyanosphaera: 13 reactions and 4 genes.

reaction | equation | compartment | EC | gene rule | PMID
5-Methyltetrahydrofolate:L-homocysteine S-methyltransferase | Homocysteine + 5-Methyltetrahydrofolate -> L-Methionine + Tetrahydrofolate | cytosol | 2.1.1.13 | NC_019748_1_4887975_4891514 | -
5,6,7,8-Tetrahydrofolate:NAD+ oxidoreductase | NAD + Tetrahydrofolate <-> H+ + NADH + Dihydrofolate | cytosol | 1.5.1.3, 1.5.1.4 | - | -
5,6,7,8-Tetrahydrofolate:NADP+ oxidoreductase | NADP + Tetrahydrofolate <-> H+ + NADPH + Dihydrofolate | cytosol | 1.5.1.3, 1.5.1.4 | - | -
Dihydrofolate:NAD+ oxidoreductase | NAD + Dihydrofolate <-> H+ + NADH + Folate | cytosol | 1.5.1.3, 1.5.1.4 | - | -
Dihydrofolate:NADP+ oxidoreductase | H+ + NADPH + Folate -> NADP + Dihydrofolate | cytosol | 1.5.1.3, 1.5.1.4 | - | -
5,6,7,8-tetrahydrofolate:NADP+ oxidoreductase | 2 H+ + 2 NADPH + Folate -> 2 NADP + Tetrahydrofolate | cytosol | 1.5.1.3, 1.5.1.4 | - | -
Formate:tetrahydrofolate ligase (ADP-forming) | ATP + Formate + Tetrahydrofolate -> Phosphate + ADP + 10-Formyltetrahydrofolate | cytosol | 6.3.4.3 | - | -
5,10-Methenyltetrahydrofolate 5-hydrolase(decyclizing) | H2O + 5-10-Methenyltetrahydrofolate <-> H+ + 10-Formyltetrahydrofolate | cytosol | 3.5.4.9 | NC_019748_1_1893762_1892908 | -
5,10-Methylenetetrahydrofolate:glycine hydroxymethyltransferase | H2O + Glycine + 5-10-Methylenetetrahydrofolate <-> L-Serine + Tetrahydrofolate | cytosol | 2.1.2.1 | NC_019748_1_4062012_4060738 | -
5,10-methylenetetrahydromethanopterin:glycine hydroxymethyltransferase | L-Serine + H4MPT -> H2O + Glycine + 5,10-Methylenetetrahydromethanopterin | cytosol | 2.1.2.1 | NC_019748_1_4062012_4060738 | - Closed in the default model.
5,6,7,8-Tetrahydrofolate:NAD+ oxidoreductase | 2 H+ + 2 NADH + Folate -> 2 NAD + Tetrahydrofolate | cytosol | 1.5.1.3, 1.5.1.4 | - | -
5,10-methylenetetrahydrofolate:NADP+ oxidoreductase | NADP + 5-10-Methylenetetrahydrofolate <-> NADPH + 5-10-Methenyltetrahydrofolate | cytosol | 1.5.1.5 | NC_019748_1_1893774_1892914 | -
5-methyltetrahydropteroyltri-L-glutamate:L-selenohomocysteine Se-methyltransferase | 5-Methyltetrahydropteroyltri-L-glutamate + Selenohomocysteine <-> Tetrahydropteroyltri-L-glutamate + Selenomethionine | cytosol | 2.1.1.13 | NC_019748_1_4887975_4891514 | -

Genes: NC_019748_1_4062012_4060738, NC_019748_1_4887975_4891514, NC_019748_1_1893774_1892914, NC_019748_1_1893762_1892908

Subsystem: folate transformations II